One subsystem of SRR9219824.asm1 (Gibbons-Lab/2021_microbiome_course_data), a genome-scale metabolic model of an organism or community that the file does not name: 200 reactions and 97 genes (part 2 of 2).
The model file names no subsystems; reactions are grouped by the subsystem or pathway that their identifiers have in BiGG, VMH, KEGG or MetaCyc, so a group may be only a fragment of its pathway.

- H+ [periplasm] + S-Methyl-L-methionine [periplasm] → H+ [cytosol] + S-Methyl-L-methionine [cytosol]. S-methylmethionine permease (periplasm), encoded by k141_32_88. MetaNetX MNXR101658.
- H+ [periplasm] + Manganese [periplasm] → H+ [cytosol] + Manganese [cytosol]. Manganese (Mn+2) transport in via proton symport (periplasm), encoded by k141_27_112 or k141_35_46. Rhea 29007, 29008; MetaNetX MNXR101681.
- NMN [periplasm] → NMN [cytosol]. NMN permease (periplasm), encoded by k141_27_29. Rhea 28482, 28483; MetaNetX MNXR101972.
- ATP [cytosol] + H2O [cytosol] + Nitrate [periplasm] → ADP [cytosol] + H+ [cytosol] + Nitrate [cytosol] + Phosphate [cytosol]. Nitrate transport via ABC system (periplasm) (EC 3.6.3.26), encoded by k141_27_153 or (k141_20_260 and k141_43_259) or (k141_20_260 and k141_43_281). Rhea 13181, 13182; MetaNetX MNXR101991.
- ATP [cytosol] + H2O [cytosol] + Ornithine [periplasm] → ADP [cytosol] + H+ [cytosol] + Ornithine [cytosol] + Phosphate [cytosol]. Ornithine transport via ABC system (periplasm) (EC 3.6.3.21), encoded by k141_11_3 or (k141_11_3 and k141_20_131) or (k141_20_131 and k141_43_6) or (k141_43_6 and k141_43_7) or (k141_20_127 and k141_20_34 and k141_28_15) or (k141_20_131 and k141_43_6 and k141_43_8). Rhea 29883, 29884; MetaNetX MNXR102222.
- ATP [cytosol] + H2O [cytosol] + 1,2-didodecanoyl-sn-glycerol 3-phosphate [cytosol] → ADP [cytosol] + H+ [cytosol] + 1,2-didodecanoyl-sn-glycerol 3-phosphate [periplasm] + Phosphate [cytosol]. Phosphatidate transport via ABC system (n-C12:0, periplasm), encoded by k141_12_13 or k141_12_14. MetaNetX MNXR102304.
- ATP [cytosol] + H2O [cytosol] + 1,2-ditetradecanoyl-sn-glycerol 3-phosphate [cytosol] → ADP [cytosol] + H+ [cytosol] + 1,2-ditetradecanoyl-sn-glycerol 3-phosphate [periplasm] + Phosphate [cytosol]. Phosphatidate transport via ABC system (n-C14:0, periplasm), encoded by k141_12_13 or k141_12_14. MetaNetX MNXR102305.
- ATP [cytosol] + H2O [cytosol] + 1,2-ditetradec-7-enoyl-sn-glycerol 3-phosphate [cytosol] → ADP [cytosol] + H+ [cytosol] + 1,2-ditetradec-7-enoyl-sn-glycerol 3-phosphate [periplasm] + Phosphate [cytosol]. Phosphatidate transport via ABC system (n-C14:1, periplasm), encoded by k141_12_13 or k141_12_14. MetaNetX MNXR102306.
- ATP [cytosol] + H2O [cytosol] + 1,2-dihexadecanoyl-sn-glycerol 3-phosphate [cytosol] → ADP [cytosol] + H+ [cytosol] + 1,2-dihexadecanoyl-sn-glycerol 3-phosphate [periplasm] + Phosphate [cytosol]. Phosphatidate transport via ABC system (n-C16:0, periplasm), encoded by k141_12_13 or k141_12_14. MetaNetX MNXR102307.
- ATP [cytosol] + H2O [cytosol] + 1,2-dihexadec-9-enoyl-sn-glycerol 3-phosphate [cytosol] → ADP [cytosol] + H+ [cytosol] + 1,2-dihexadec-9-enoyl-sn-glycerol 3-phosphate [periplasm] + Phosphate [cytosol]. Phosphatidate transport via ABC system (n-C16:1, periplasm), encoded by k141_12_13 or k141_12_14. MetaNetX MNXR102308.
- ATP [cytosol] + H2O [cytosol] + 1,2-dioctadecanoyl-sn-glycerol 3-phosphate [cytosol] → ADP [cytosol] + H+ [cytosol] + 1,2-dioctadecanoyl-sn-glycerol 3-phosphate [periplasm] + Phosphate [cytosol]. Phosphatidate transport via ABC system (n-C18:0, periplasm), encoded by k141_12_13 or k141_12_14. MetaNetX MNXR102309.
- ATP [cytosol] + H2O [cytosol] + 1,2-dioctadec-11-enoyl-sn-glycerol 3-phosphate [cytosol] → ADP [cytosol] + H+ [cytosol] + 1,2-dioctadec-11-enoyl-sn-glycerol 3-phosphate [periplasm] + Phosphate [cytosol]. Phosphatidate transport via ABC system (n-C18:1, periplasm), encoded by k141_12_13 or k141_12_14. MetaNetX MNXR102310.
- ATP [cytosol] + H2O [cytosol] + Phosphatidylethanolamine (didodecanoyl, n-C12:0) [cytosol] → ADP [cytosol] + H+ [cytosol] + Phosphatidylethanolamine (didodecanoyl, n-C12:0) [periplasm] + Phosphate [cytosol]. Phosphatidylethanolamine transport via ABC system (n-C12:0, periplasm), encoded by k141_12_13 or k141_12_14. MetaNetX MNXR102441.
- ATP [cytosol] + H2O [cytosol] + Phosphatidylethanolamine (ditetradecanoyl, n-C14:0) [cytosol] → ADP [cytosol] + H+ [cytosol] + Phosphatidylethanolamine (ditetradecanoyl, n-C14:0) [periplasm] + Phosphate [cytosol]. Phosphatidylethanolamine transport via ABC system (n-C14:0, periplasm), encoded by k141_12_13 or k141_12_14. MetaNetX MNXR102442.
- ATP [cytosol] + H2O [cytosol] + Phosphatidylethanolamine (ditetradec-7-enoyl, n-C14:1) [cytosol] → ADP [cytosol] + H+ [cytosol] + Phosphatidylethanolamine (ditetradec-7-enoyl, n-C14:1) [periplasm] + Phosphate [cytosol]. Phosphatidylethanolamine transport via ABC system (n-C14:1, periplasm), encoded by k141_12_13 or k141_12_14. MetaNetX MNXR102443.
- ATP [cytosol] + H2O [cytosol] + Phosphatidylethanolamine (dihexadecanoyl, n-C16:0) [cytosol] → ADP [cytosol] + H+ [cytosol] + Phosphatidylethanolamine (dihexadecanoyl, n-C16:0) [periplasm] + Phosphate [cytosol]. Phosphatidylethanolamine transport via ABC system (n-C16:0, periplasm), encoded by k141_12_13 or k141_12_14. MetaNetX MNXR102444.
- ATP [cytosol] + H2O [cytosol] + Phosphatidylethanolamine (dihexadec-9enoyl, n-C16:1) [cytosol] → ADP [cytosol] + H+ [cytosol] + Phosphatidylethanolamine (dihexadec-9enoyl, n-C16:1) [periplasm] + Phosphate [cytosol]. Phosphatidylethanolamine transport via ABC system (n-C16:1, periplasm), encoded by k141_12_13 or k141_12_14. MetaNetX MNXR102445.
- ATP [cytosol] + H2O [cytosol] + Phosphatidylethanolamine (dioctadecanoyl, n-C18:0) [cytosol] → ADP [cytosol] + H+ [cytosol] + Phosphatidylethanolamine (dioctadecanoyl, n-C18:0) [periplasm] + Phosphate [cytosol]. Phosphatidylethanolamine transport via ABC system (n-C18:0, periplasm), encoded by k141_12_13 or k141_12_14. MetaNetX MNXR102450.
- ATP [cytosol] + H2O [cytosol] + Phosphatidylethanolamine (dioctadec-11-enoyl, n-C18:1) [cytosol] → ADP [cytosol] + H+ [cytosol] + Phosphatidylethanolamine (dioctadec-11-enoyl, n-C18:1) [periplasm] + Phosphate [cytosol]. Phosphatidylethanolamine transport via ABC system (n-C18:1, periplasm), encoded by k141_12_13 or k141_12_14. MetaNetX MNXR102459.
- ATP [cytosol] + H2O [cytosol] + Phosphatidylglycerol (didodecanoyl, n-C12:0) [cytosol] → ADP [cytosol] + H+ [cytosol] + Phosphatidylglycerol (didodecanoyl, n-C12:0) [periplasm] + Phosphate [cytosol]. Phosphatidylglycerol transport via ABC system (n-C12:0, periplasm), encoded by k141_12_13 or k141_12_14. MetaNetX MNXR102516.
- ATP [cytosol] + H2O [cytosol] + Phosphatidylglycerol (ditetradecanoyl, n-C14:0) [cytosol] → ADP [cytosol] + H+ [cytosol] + Phosphatidylglycerol (ditetradecanoyl, n-C14:0) [periplasm] + Phosphate [cytosol]. Phosphatidylglycerol transport via ABC system (n-C14:0, periplasm), encoded by k141_12_13 or k141_12_14. MetaNetX MNXR102517.
- ATP [cytosol] + H2O [cytosol] + Phosphatidylglycerol (ditetradec-7-enoyl, n-C14:1) [cytosol] → ADP [cytosol] + H+ [cytosol] + Phosphatidylglycerol (ditetradec-7-enoyl, n-C14:1) [periplasm] + Phosphate [cytosol]. Phosphatidylglycerol transport via ABC system (n-C14:1, periplasm), encoded by k141_12_13 or k141_12_14. MetaNetX MNXR102518.
- ATP [cytosol] + H2O [cytosol] + Phosphatidylglycerol (dihexadecanoyl, n-C16:0) [cytosol] → ADP [cytosol] + H+ [cytosol] + Phosphatidylglycerol (dihexadecanoyl, n-C16:0) [periplasm] + Phosphate [cytosol]. Phosphatidylglycerol transport via ABC system (n-C16:0, periplasm), encoded by k141_12_13 or k141_12_14. MetaNetX MNXR102519.
- ATP [cytosol] + H2O [cytosol] + Phosphatidylglycerol (dihexadec-9-enoyl, n-C16:1) [cytosol] → ADP [cytosol] + H+ [cytosol] + Phosphatidylglycerol (dihexadec-9-enoyl, n-C16:1) [periplasm] + Phosphate [cytosol]. Phosphatidylglycerol transport via ABC system (n-C16:1, periplasm), encoded by k141_12_13 or k141_12_14. MetaNetX MNXR102520.
- ATP [cytosol] + H2O [cytosol] + Phosphatidylglycerol (dioctadecanoyl, n-C18:0) [cytosol] → ADP [cytosol] + H+ [cytosol] + Phosphatidylglycerol (dioctadecanoyl, n-C18:0) [periplasm] + Phosphate [cytosol]. Phosphatidylglycerol transport via ABC system (n-C18:0, periplasm), encoded by k141_12_13 or k141_12_14. MetaNetX MNXR102521.
- ATP [cytosol] + H2O [cytosol] + Phosphatidylglycerol (dioctadec-11-enoyl, n-C18:1) [cytosol] → ADP [cytosol] + H+ [cytosol] + Phosphatidylglycerol (dioctadec-11-enoyl, n-C18:1) [periplasm] + Phosphate [cytosol]. Phosphatidylglycerol transport via ABC system (n-C18:1, periplasm), encoded by k141_12_13 or k141_12_14. MetaNetX MNXR102524.
- ATP [cytosol] + H2O [cytosol] + Phosphatidylglycerophosphate (didodecanoyl, n-C12:0) [cytosol] → ADP [cytosol] + H+ [cytosol] + Phosphatidylglycerophosphate (didodecanoyl, n-C12:0) [periplasm] + Phosphate [cytosol]. Phosphatidylglycerophosphate transport via ABC system (n-C12:0, periplasm), encoded by k141_12_13 or k141_12_14. MetaNetX MNXR102550.
- ATP [cytosol] + H2O [cytosol] + Phosphatidylglycerophosphate (ditetradecanoyl, n-C14:0) [cytosol] → ADP [cytosol] + H+ [cytosol] + Phosphatidylglycerophosphate (ditetradecanoyl, n-C14:0) [periplasm] + Phosphate [cytosol]. Phosphatidylglycerophosphate transport via ABC system (n-C14:0, periplasm), encoded by k141_12_13 or k141_12_14. MetaNetX MNXR102551.
- ATP [cytosol] + H2O [cytosol] + Phosphatidylglycerophosphate (ditetradec-7-enoyl, n-C14:1) [cytosol] → ADP [cytosol] + H+ [cytosol] + Phosphatidylglycerophosphate (ditetradec-7-enoyl, n-C14:1) [periplasm] + Phosphate [cytosol]. Phosphatidylglycerophosphate transport via ABC system (n-C14:1, periplasm), encoded by k141_12_13 or k141_12_14. MetaNetX MNXR102552.
- ATP [cytosol] + H2O [cytosol] + Phosphatidylglycerophosphate (dihexadecanoyl, n-C16:0) [cytosol] → ADP [cytosol] + H+ [cytosol] + Phosphatidylglycerophosphate (dihexadecanoyl, n-C16:0) [periplasm] + Phosphate [cytosol]. Phosphatidylglycerophosphate transport via ABC system (n-C16:0, periplasm), encoded by k141_12_13 or k141_12_14. MetaNetX MNXR102553.
- ATP [cytosol] + H2O [cytosol] + Phosphatidylglycerophosphate (dihexadec-9-enoyl, n-C16:1) [cytosol] → ADP [cytosol] + H+ [cytosol] + Phosphatidylglycerophosphate (dihexadec-9-enoyl, n-C16:1) [periplasm] + Phosphate [cytosol]. Phosphatidylglycerophosphate transport via ABC system (n-C16:1, periplasm), encoded by k141_12_13 or k141_12_14. MetaNetX MNXR102554.
- ATP [cytosol] + H2O [cytosol] + Phosphatidylglycerophosphate (dioctadecanoyl, n-C18:0) [cytosol] → ADP [cytosol] + H+ [cytosol] + Phosphatidylglycerophosphate (dioctadecanoyl, n-C18:0) [periplasm] + Phosphate [cytosol]. Phosphatidylglycerophosphate transport via ABC system (n-C18:0, periplasm), encoded by k141_12_13 or k141_12_14. MetaNetX MNXR102555.
- ATP [cytosol] + H2O [cytosol] + Phosphatidylglycerophosphate (dioctadec-11-enoyl, n-C18:1) [cytosol] → ADP [cytosol] + H+ [cytosol] + Phosphatidylglycerophosphate (dioctadec-11-enoyl, n-C18:1) [periplasm] + Phosphate [cytosol]. Phosphatidylglycerophosphate transport via ABC system (n-C18:1, periplasm), encoded by k141_12_13 or k141_12_14. MetaNetX MNXR102558.
- Sodium [periplasm] + Propionate (n-C3:0) [periplasm] → Sodium [cytosol] + Propionate (n-C3:0) [cytosol]. Na+/Propionate symporter (periplasm), encoded by k141_41_41. MetaNetX MNXR103093.
- ATP [cytosol] + H2O [cytosol] + L-Proline [periplasm] → ADP [cytosol] + H+ [cytosol] + Phosphate [cytosol] + L-Proline [cytosol]. L-proline transport via ABC system (periplasm), encoded by k141_20_37 or k141_20_46 or k141_27_160 or (k141_27_160 and k141_35_34) or (k141_20_128 and k141_20_32 and k141_43_7) or (k141_43_28 and k141_43_29 and k141_43_30 and k141_43_31). Rhea 29815, 29816; MetaNetX MNXR103210.
- H+ [periplasm] + L-Proline [periplasm] → H+ [cytosol] + L-Proline [cytosol]. L-proline reversible transport via proton symport (periplasm), encoded by k141_20_121 or k141_41_96. Rhea 28963, 28964; MetaNetX MNXR103211.
- Sodium [periplasm] + L-Proline [periplasm] → Sodium [cytosol] + L-Proline [cytosol]. Na+/Proline-L symporter (periplasm), encoded by k141_41_41. Rhea 28967, 28968; MetaNetX MNXR103197.
- ATP [cytosol] + H2O [cytosol] + Putrescine [periplasm] → ADP [cytosol] + H+ [cytosol] + Phosphate [cytosol] + Putrescine [cytosol]. Putrescine transport via ABC system (periplasm) (EC 3.6.3.31), encoded by k141_26_152 or k141_28_23 or k141_43_13 or k141_43_306 or (k141_23_2 and k141_43_306). Rhea 29995, 29996; MetaNetX MNXR103338.
- H+ [periplasm] + Putrescine [periplasm] → H+ [cytosol] + Putrescine [cytosol]. Putrescine transport in via proton symport, encoded by k141_20_22. Rhea 28891, 28892; MetaNetX MNXR103340.
- Quinate [periplasm] ⇌ Quinate [cytosol]. Quinate transport (periplasm), no gene assigned. Rhea 35195, 35196; MetaNetX MNXR103397.
- H+ [periplasm] + Quinate [periplasm] → H+ [cytosol] + Quinate [cytosol]. Quinateproton symport transport, encoded by k141_41_89. MetaNetX MNXR103399.
- 3 hydroxydecanoic acid [periplasm] ⇌ 3 hydroxydecanoic acid [cytosol]. R 3 Hydroxy acid transport diffusion C100   periplasm, no gene assigned.
- 3 Hydroxy 4Z decenic acid [periplasm] ⇌ 3 Hydroxy 4Z decenic acid [cytosol]. R 3 Hydroxy acid transport diffusion C101   periplasm, no gene assigned.
- 3 Hydroxytetradecanoic acid [periplasm] ⇌ 3 Hydroxytetradecanoic acid [cytosol]. R 3 Hydroxy acid transport diffusion C140   periplasm, no gene assigned.
- 3 hydroxyhexanoic acid [periplasm] ⇌ 3 hydroxyhexanoic acid [cytosol]. R 3 Hydroxy acid transport diffusion C60   periplasm, no gene assigned.
- ATP [cytosol] + H2O [cytosol] + D-Ribose [periplasm] → ADP [cytosol] + H+ [cytosol] + Phosphate [cytosol] + D-Ribose [cytosol]. D-ribose transport via ABC system (periplasm) (EC 3.6.3.17), encoded by k141_20_139 or k141_20_140 or k141_20_141 or (k141_20_139 and k141_20_141) or (k141_20_138 and k141_20_139 and k141_20_140) or (k141_20_138 and k141_20_139 and k141_20_141) or (k141_20_138 and k141_20_140 and k141_20_141) or (k141_20_138 and k141_20_139 and k141_20_140 and k141_20_141). Rhea 29903, 29904; MetaNetX MNXR104034.
- ATP [cytosol] + H2O [cytosol] + Salmochelin-S4 [cytosol] → ADP [cytosol] + H+ [cytosol] + Phosphate [cytosol] + Salmochelin-S4 [periplasm]. Salmochelin S4 transport via ABC system periplasm, encoded by k141_12_14. MetaNetX MNXR104260.
- Sodium [periplasm] + L-Serine [periplasm] → Sodium [cytosol] + L-Serine [cytosol]. L-serine via sodium symport (periplasm), encoded by k141_43_3. Rhea 29575, 29576; MetaNetX MNXR104346.
- H+ [periplasm] + Shikimate [periplasm] → H+ [cytosol] + Shikimate [cytosol]. Shikimate transport in via proton symport (periplasm), encoded by k141_41_89. Rhea 28971, 28972; MetaNetX MNXR104393.
- ATP [cytosol] + H2O [cytosol] + Sulfite [periplasm] → ADP [cytosol] + H+ [cytosol] + Phosphate [cytosol] + Sulfite [cytosol]. Sulfite transport via ABC system (periplasm), encoded by k141_43_259 or (k141_40_29 and k141_43_306). MetaNetX MNXR104458.
- Phosphoenolpyruvate [cytosol] + Sucrose [periplasm] → Pyruvate [cytosol] + Sucrose 6-phosphate [cytosol]. Sucrose transport via PEP:Pyr  (periplasm), encoded by k141_43_329. MetaNetX MNXR104643.
- ATP [cytosol] + H2O [cytosol] + L-Threonine [periplasm] → ADP [cytosol] + H+ [cytosol] + Phosphate [cytosol] + L-Threonine [cytosol]. L-threonine transport via ABC system (periplasm), encoded by k141_43_28 and k141_43_29 and k141_43_30 and k141_43_31. MetaNetX MNXR104849.
- Sodium [periplasm] + L-Threonine [periplasm] → Sodium [cytosol] + L-Threonine [cytosol]. L-threonine  via sodium symport (periplasm), encoded by k141_43_3. MetaNetX MNXR104842.
- 2 4 6 Trinitrotoluene [periplasm] → 2 4 6 Trinitrotoluene [cytosol]. Trinitrotoluene transport via diffusion  periplasm to cytosol  irreversible, no gene assigned.
- Phosphoenolpyruvate [cytosol] + Trehalose [periplasm] → Pyruvate [cytosol] + Alpha,alpha'-Trehalose 6-phosphate [cytosol]. Trehalose transport via PEP:Pyr PTS (periplasm) (EC 2.7.1.69), encoded by k141_43_126 or k141_43_329. MetaNetX MNXR104931.
- 4-Hydroxybenzoate [periplasm] + H+ [periplasm] → 4-Hydroxybenzoate [cytosol] + H+ [cytosol]. UHBZ1t LPAREN pp RPAREN, encoded by k141_26_100. MetaNetX MNXR105109.
- H+ [periplasm] + Urate [periplasm] → H+ [cytosol] + Urate [cytosol]. Uric acid transporter, encoded by k141_20_255.
- H+ [periplasm] + Uracil [periplasm] → H+ [cytosol] + Uracil [cytosol]. Uracil transport in via proton symport (periplasm), encoded by k141_20_180 or k141_20_255. Rhea 29239, 29240; MetaNetX MNXR105148.
- Urea [periplasm] ⇌ Urea [cytosol]. Urea transport via facilitate diffusion (periplasm), encoded by k141_32_36. Rhea 32799, 32800; MetaNetX MNXR105156.
- ATP [cytosol] + H2O [cytosol] + L-Valine [periplasm] → ADP [cytosol] + H+ [cytosol] + Phosphate [cytosol] + L-Valine [cytosol]. L-valine transport via ABC system (periplasm), encoded by (k141_20_128 and k141_20_32 and k141_43_7) or (k141_43_28 and k141_43_29 and k141_43_30 and k141_43_31). Rhea 29803, 29804; MetaNetX MNXR105187.
- H+ [periplasm] + Xanthine [periplasm] → H+ [cytosol] + Xanthine [cytosol]. Xanthine transport in via proton symport (periplasm), encoded by k141_20_180 or k141_20_255. Rhea 29663, 29664; MetaNetX MNXR105227.
- ATP [cytosol] + H2O [cytosol] + D-Xylose [periplasm] → ADP [cytosol] + H+ [cytosol] + Phosphate [cytosol] + D-Xylose [cytosol]. D-xylose transport via ABC system (periplasm), encoded by k141_20_140 or (k141_20_140 and k141_27_166). Rhea 29899, 29900; MetaNetX MNXR105268.
- H+ [periplasm] + D-Xylose [periplasm] → H+ [cytosol] + D-Xylose [cytosol]. D-xylose transport in via proton symport (periplasm), encoded by k141_26_100. Rhea 28959, 28960; MetaNetX MNXR105271.
- ATP [cytosol] + H2O [cytosol] + (2R,4S)-2-methyl-2,3,3,4-tetrahydroxytetrahydrofuran [periplasm] → ADP [cytosol] + H+ [cytosol] + (2R,4S)-2-methyl-2,3,3,4-tetrahydroxytetrahydrofuran [cytosol] + Phosphate [cytosol]. Autoinducer-2 ABC transporter, encoded by k141_20_141 and k141_27_166.
- (2R,4S)-2-methyl-2,3,3,4-tetrahydroxytetrahydrofuran [cytosol] → (2R,4S)-2-methyl-2,3,3,4-tetrahydroxytetrahydrofuran [periplasm]. Quorum signal AI-2 exporter, no gene assigned.
- L-Arabinose [periplasm] + ATP [cytosol] + H2O [cytosol] → ADP [cytosol] + L-Arabinose [cytosol] + H+ [cytosol] + Phosphate [cytosol]. L-arabinose transport via ABC system (periplasm) (EC 3.6.3.17), encoded by k141_20_139. MetaNetX MNXR95935.
- L-Arabinose [cytosol] + H+ [periplasm] → L-Arabinose [periplasm] + H+ [cytosol]. L-arabinose transport via proton antiport (periplasm), encoded by k141_20_142 or k141_26_153. MetaNetX MNXR95937.
- Cadmium [cytosol] + H+ [periplasm] + Potassium [periplasm] → Cadmium [periplasm] + H+ [cytosol] + Potassium [cytosol]. Cadmium (Cd+2) transport out via proton antiport (periplasm), encoded by k141_26_144. MetaNetX MNXR96498.
- Potassium [cytosol] + Ammonium [periplasm] → Potassium [periplasm] + Ammonium [cytosol]. Ammonium transport out via K+ antiport (periplasm), encoded by k141_25_35. MetaNetX MNXR101952.
- Co2+ [cytosol] + H+ [periplasm] + Potassium [periplasm] → Co2+ [periplasm] + H+ [cytosol] + Potassium [cytosol]. Cobalt transport out via proton antiporter (periplasm), encoded by k141_26_144. MetaNetX MNXR96822.
- H+ [periplasm] + Potassium [periplasm] + Nickel [cytosol] → H+ [cytosol] + Potassium [cytosol] + Nickel [periplasm]. Nickel transport out via antiport (periplasm), encoded by k141_26_144. MetaNetX MNXR101957.
- H+ [periplasm] + Potassium [periplasm] + Zinc [cytosol] → H+ [cytosol] + Potassium [cytosol] + Zinc [periplasm]. Zinc transport out via antiport (periplasm), encoded by k141_26_144. MetaNetX MNXR105279.
- ATP [cytosol] + D-Carnitine [periplasm] + H2O [cytosol] → ADP [cytosol] + D-Carnitine [cytosol] + H+ [cytosol] + Phosphate [cytosol]. D-carnitine transport via ABC system (periplasm), encoded by k141_20_37 or k141_27_160 or (k141_27_160 and k141_35_34). MetaNetX MNXR96902.
- D-Carnitine [cytosol] + L-Carnitine [periplasm] → D-Carnitine [periplasm] + L-Carnitine [cytosol]. L-carnitine/D-carnitine antiporter (periplasm), no gene assigned. MetaNetX MNXR96909.
- D-Carnitine [periplasm] + H+ [periplasm] → D-Carnitine [cytosol] + H+ [cytosol]. D-carnitine outward transport (H+ antiport), encoded by k141_20_121. MetaNetX MNXR96903.
- ATP [cytosol] + Chromate [periplasm] + H2O [cytosol] → ADP [cytosol] + Chromate [cytosol] + H+ [cytosol] + Phosphate [cytosol]. Chromate transport via ABC system (periplasm), encoded by k141_43_259 or (k141_40_29 and k141_43_306). MetaNetX MNXR96912.
- Chromate [cytosol] + H+ [periplasm] → Chromate [periplasm] + H+ [cytosol]. Chromate transport out via proton antiport (cytoplasm to periplasm), no gene assigned. MetaNetX MNXR96913.
- ATP [cytosol] + L-Cysteine [cytosol] + H2O [cytosol] → ADP [cytosol] + L-Cysteine [periplasm] + H+ [cytosol] + Phosphate [cytosol]. L-cysteine export via ABC system (cytoplasm to periplasm) (EC 3.6.3.21), encoded by k141_32_99 or (k141_26_8 and k141_32_99). Rhea 29783, 29784; MetaNetX MNXR97026.
- ATP [cytosol] + L-Cysteine [periplasm] + H2O [cytosol] → ADP [cytosol] + L-Cysteine [cytosol] + H+ [cytosol] + Phosphate [cytosol]. L-cysteine uptake via ABC system (periplasm) (EC 3.6.3.21), encoded by (k141_11_3 and k141_20_126) or (k141_11_3 and k141_20_31). Rhea 29783, 29784; MetaNetX MNXR97025.
- D Arabinose [periplasm] + ATP [cytosol] + H2O [cytosol] → ADP [cytosol] + D Arabinose [cytosol] + H+ [cytosol] + Phosphate [cytosol]. D-arabinose transport via ABC system (periplasm), encoded by k141_20_139. MetaNetX MNXR95934.
- D Arabinose [cytosol] + H+ [periplasm] → D Arabinose [periplasm] + H+ [cytosol]. D-arabinose transport via proton antiport (periplasm), no gene assigned. MetaNetX MNXR97149.
- ATP [cytosol] + Glycine betaine [periplasm] + H2O [cytosol] → ADP [cytosol] + Glycine betaine [cytosol] + H+ [cytosol] + Phosphate [cytosol]. Glycine betaine transport via ABC system (periplasm), encoded by k141_20_37 or k141_43_13. Rhea 32783, 32784; MetaNetX MNXR100314.
- Glycine betaine [cytosol] + H+ [periplasm] → Glycine betaine [periplasm] + H+ [cytosol]. Glycine betaine transport via proton antiport (periplasm), no gene assigned.
- Glycine betaine [periplasm] + H+ [periplasm] → Glycine betaine [cytosol] + H+ [cytosol]. Glycine betaine transport via proton symport (periplasm), encoded by k141_20_121. MetaNetX MNXR100315.
- Glycine [periplasm] + H+ [periplasm] → Glycine [cytosol] + H+ [cytosol]. Glycine transport in via proton symport (periplasm), encoded by k141_25_6. Rhea 28899, 28900; MetaNetX MNXR100368.
- Glycine [cytosol] ⇌ Glycine [periplasm]. Glycine transport via facillitated diffusion, encoded by k141_32_36.
- ATP [cytosol] + Reduced glutathione [cytosol] + H2O [cytosol] → ADP [cytosol] + Reduced glutathione [periplasm] + H+ [cytosol] + Phosphate [cytosol]. Glutathione export via ABC system (cytoplasm to periplasm), encoded by k141_12_13 or k141_32_99 or (k141_26_8 and k141_32_99). Rhea 29787, 29788; MetaNetX MNXR100447.
- ATP [cytosol] + Reduced glutathione [periplasm] + H2O [cytosol] → ADP [cytosol] + Reduced glutathione [cytosol] + H+ [cytosol] + Phosphate [cytosol]. Reduced glutathione via ABC system (periplasm), encoded by k141_26_119 and k141_26_90 and k141_26_91. Rhea 29787, 29788; MetaNetX MNXR100448.
- H+ [periplasm] + Lactose [cytosol] → H+ [cytosol] + Lactose [periplasm]. Lactose transport via proton aniport (periplasm), encoded by k141_20_142 or k141_26_153. Rhea 28863, 28864; MetaNetX MNXR101026.
- H+ [periplasm] + Lactose [periplasm] → H+ [cytosol] + Lactose [cytosol]. Lactose transport via proton symport (periplasm), encoded by k141_26_189. Rhea 28867, 28868; MetaNetX MNXR101025.
- H+ [periplasm] + Melibiose [periplasm] → H+ [cytosol] + Melibiose [cytosol]. Melibiose transport in via symport (periplasm), encoded by k141_17_43. MetaNetX MNXR138587.
- H+ [periplasm] + Melibiose [cytosol] → H+ [cytosol] + Melibiose [periplasm]. Melibiose transport in via antiport (periplasm), encoded by k141_20_142 or k141_26_153. MetaNetX MNXR138588.
- H+ [periplasm] + L-Phenylalanine [periplasm] → H+ [cytosol] + L-Phenylalanine [cytosol]. L-phenylalanine reversible transport via proton symport (periplasm), encoded by k141_41_72 or k141_41_96. Rhea 28923, 28924; MetaNetX MNXR102635.
- L-Phenylalanine [cytosol] → L-Phenylalanine [periplasm]. L-phenylalanine transport out (periplasm), encoded by k141_41_72.
- ATP [cytosol] + H2O [cytosol] + Spermidine [periplasm] → ADP [cytosol] + H+ [cytosol] + Phosphate [cytosol] + Spermidine [cytosol]. Spermidine transport via ABC system (periplasm) (EC 3.6.3.31), encoded by k141_28_23 or k141_43_306 or (k141_23_2 and k141_43_306). Rhea 29999, 30000; MetaNetX MNXR104494.
- H+ [periplasm] + Spermidine [cytosol] → H+ [cytosol] + Spermidine [periplasm]. Spermidine transport out via proton antiport (periplasm), no gene assigned. Rhea 28735, 28736; MetaNetX MNXR104497.
- H+ [periplasm] + L-Tryptophan [periplasm] → H+ [cytosol] + L-Tryptophan [cytosol]. L-tryptophan reversible transport via proton symport (periplasm), encoded by k141_41_72 or k141_41_96. Rhea 28879, 28880; MetaNetX MNXR104950.
- L-Tryptophan [cytosol] → L-Tryptophan [periplasm]. L-tryptophan transport out (periplasm), encoded by k141_41_72.
- H+ [periplasm] + L-Tyrosine [periplasm] → H+ [cytosol] + L-Tyrosine [cytosol]. L-tyrosine reversible transport via proton symport (periplasm), encoded by k141_41_72 or k141_41_96. Rhea 28875, 28876; MetaNetX MNXR105003.
- L-Tyrosine [cytosol] → L-Tyrosine [periplasm]. L-tyrosine transport out (periplasm), encoded by k141_41_72.

Subsystem: Transport, Inner Membrane